Glycine, serine and threonine metabolism - Chlamydia trachomatis D-EC
KEGG pathway ctd00260
Organism: Chlamydia trachomatis D-EC (Prokaryotes > Bacteria > Chlamydiota > Chlamydia)
Derived from the reference map by orthology, which does not show that the pathway is active here.
Class: Metabolism > Amino acid metabolism

Serine is derived from 3-phospho-D-glycerate, an intermediate of glycolysis, and glycine is derived from serine. Threonine is an essential amino acid, which animals cannot synthesize. In bacteria and plants, threonine is derived from aspartate.

Reactions:
- L-Aspartate => 4-Phospho-L-aspartate. ATP + L-Aspartate <=> ADP + 4-Phospho-L-aspartate (R00480, EC 2.7.2.4). Catalysed by aspartate kinase: lysC (CTDEC_0362).
- 4-Phospho-L-aspartate => L-Aspartate 4-semialdehyde. L-Aspartate 4-semialdehyde + Orthophosphate + NADP+ <=> 4-Phospho-L-aspartate + NADPH + H+ (R02291, EC 1.2.1.11). Catalysed by aspartate-semialdehyde dehydrogenase: asd (CTDEC_0363).
- Glycine <=> L-Serine. 5,10-Methylenetetrahydrofolate + Glycine + H2O <=> Tetrahydrofolate + L-Serine (R00945, EC 2.1.2.1). Catalysed by glycine hydroxymethyltransferase: glyA (CTDEC_0432).
- Dihydrolipoylprotein => Lipoylprotein. Dihydrolipoylprotein + NAD+ <=> Lipoylprotein + NADH + H+ (R03815, EC 1.8.1.4). Catalysed by dihydrolipoyl dehydrogenase: lpdA (CTDEC_0557).
- L-Serine => Phosphatidylserine. CDP-diacylglycerol + L-Serine <=> CMP + Phosphatidylserine (R01800, EC 2.7.8.8). Catalysed by CDP-diacylglycerol---serine O-phosphatidyltransferase: pssA (CTDEC_0826).
- L-Serine => L-Tryptophan. L-Serine + Indoleglycerol phosphate <=> L-Tryptophan + D-Glyceraldehyde 3-phosphate + H2O (R02722, EC 4.2.1.20). Catalysed by tryptophan synthase alpha chain: trpA (CTDEC_0171); tryptophan synthase beta chain: trpB (CTDEC_0170).
- 2-Phospho-D-glycerate <=> 3-Phospho-D-glycerate (R01518, EC 5.4.2.11). Catalysed by 2,3-bisphosphoglycerate-dependent phosphoglycerate mutase: pgm (CTDEC_0722).

Other genes on the map:
- gcsH (CTDEC_0282): Glycine cleavage system H protein [K02437]
